AGORA2 Staphylococcus aureus KT Y21: Ubiquinone and other terpenoid-quinone biosynthesis
Organism: Staphylococcus aureus KT Y21
24 reactions and 9 genes.

reaction | equation | compartment | EC | gene rule | PMID
HBZOPT: Hydroxybenzoate octaprenyltransferase | 4-hydroxybenzoate + all-trans-Octaprenyl diphosphate → 3-Octaprenyl-4-hydroxybenzoate + Diphosphate | cytosol | 2.5.1.39 | - | -
OPHBDC: Octaprenyl-hydroxybenzoate decarboxylase | 3-Octaprenyl-4-hydroxybenzoate + H+ → 2-Octaprenylphenol + CO2 | cytosol | 4.1.1.- | - | -
OPHHX3: 2-Octaprenylphenol hydroxylase (anaerobic) | 2-Octaprenylphenol + 2 ATP + 3 H2O + NAD+ → 2-Octaprenyl-6-hydroxyphenol + 2 ADP + 3 H+ + NADH + 2 phosphate | cytosol | - | - | -
OHPHM: 2-octaprenyl-6-hydroxyphenol methylase | 2-Octaprenyl-6-hydroxyphenol + S-Adenosyl-L-methionine → 2-Octaprenyl-6-methoxyphenol + S-Adenosyl-L-homocysteine + H+ | cytosol | 2.1.1.222, 2.1.1.64 | - | -
OMPHHX3: 2-octaprenyl-6-methoxyphenol hydroxylase (anaerobic) | 2-Octaprenyl-6-methoxyphenol + 2 ATP + 3 H2O + NAD+ → 2-Octaprenyl-6-methoxy-1,4-benzoquinol + 2 ADP + 3 H+ + NADH + 2 phosphate | cytosol | 1.14.13.- | - | -
OMBZLM: 2-Octaprenyl-6-methoxy-benzoquinol methylase | 2-Octaprenyl-6-methoxy-1,4-benzoquinol + S-Adenosyl-L-methionine → 2-Octaprenyl-3-methyl-6-methoxy- 1,4-benzoquinol + S-Adenosyl-L-homocysteine + H+ | cytosol | 2.1.1.201 | - | -
OMMBLHX3: 2-Octaprenyl-3-methyl-6-methoxy-1,4-benzoquinol hydroxylase (anaerobic) | 2-Octaprenyl-3-methyl-6-methoxy- 1,4-benzoquinol + 2 ATP + 3 H2O + NAD+ → 2-Octaprenyl-3-methyl-5-hydroxy-6-methoxy-1,4-benzoquinol + 2 ADP + 3 H+ + NADH + 2 phosphate | cytosol | 1.14.13.- | - | -
DMQMT: 3-Dimethylubiquinonol 3-methyltransferase | 2-Octaprenyl-3-methyl-5-hydroxy-6-methoxy-1,4-benzoquinol + S-Adenosyl-L-methionine → S-Adenosyl-L-homocysteine + H+ + Ubiquinol-8 | cytosol | 2.1.1.64 | - | -
AMMQT72: S-adenosylmethione,2-demthylmenaquinone methyltransferase (menaquinone 7) | S-Adenosyl-L-homocysteine + Menaquinol 7 + NADP+ → 2-Demethylmenaquinone 7 + S-Adenosyl-L-methionine + NADPH | cytosol | - | - | -
DHNAOT7: 1,4-dihydroxy-2-naphthoate polyprenyltransferase | 2-Demethylmenaquinone 7 + CO2 + NADH + Diphosphate → 1,4-Dihydroxy-2-naphthoate + all-trans-Heptaprenyl diphosphate + NAD+ | cytosol | 2.5.1.74 | - | -
DHNAOT: 1,4-dihydroxy-2-naphthoate octaprenyltransferase | 1,4-Dihydroxy-2-naphthoate + all-trans-Octaprenyl diphosphate → 2-Demethylmenaquinone 8 + CO2 + H+ + Diphosphate | cytosol | - | 1231382.3.1789.peg | -
AMMQT8r: S-adenosylmethione:2-demthylmenaquinone methyltransferase (menaquinone 8) | 2-Demethylmenaquinone 8 + S-Adenosyl-L-methionine ⇌ S-Adenosyl-L-homocysteine + H+ + Menaquinone 8 | cytosol | - | 1231382.3.158.peg | -
DHNAOT4: 1,4-dihydroxy-2-naphthoate octaprenyltransferase | 1,4-Dihydroxy-2-naphthoate + H+ + all-trans-Octaprenyl diphosphate → 2-Demethylmenaquinol 8 + CO2 + Diphosphate | cytosol | 2.5.1.74 | - | -
AMMQLT8: S-adenosylmethione:2-demthylmenaquinole methyltransferase (menaquinone 8) | 2-Demethylmenaquinol 8 + S-Adenosyl-L-methionine → S-Adenosyl-L-homocysteine + H+ + Menaquinol 8 | cytosol | 2.1.1.163 | - | -
2S6HCC: 2 succinyl 6 hydroxy 2 4 cyclohexadiene 1 carboxylate synthase | 2-Oxoglutarate + H+ + Isochorismate ⇌ 2-Succinyl-6-hydroxy-2,4-cyclohexadiene-1-carboxylate + CO2 + Pyruvate | cytosol | 4.2.99.20, 2.2.1.9 | - | -
SUCBZS: O-succinylbenzoate-CoA synthase | 2-Succinyl-6-hydroxy-2,4-cyclohexadiene-1-carboxylate → H2O + o-Succinylbenzoate | cytosol | 4.2.1.- | 1231382.3.2140.peg | -
SUCBZL: o-succinylbenzoate-CoA ligase | ATP + CoA + o-Succinylbenzoate → AMP + Diphosphate + O-Succinylbenzoyl-CoA | cytosol | 6.2.1.26 | 1231382.3.2141.peg | -
DHNAS: 1,4-dihydroxy-2-naphthoyl-CoA synthase | H+ + O-Succinylbenzoyl-CoA → 1,4-Dihydroxy-2-naphthoyl-CoA + H2O | cytosol | - | C428_RS12770 | -
NCOAH: 1,4-dihydroxy-2-naphthoyl-CoA hydrolase | 1,4-Dihydroxy-2-naphthoyl-CoA + H2O → CoA + 1,4-Dihydroxy-2-naphthoate + H+ | cytosol | - | - | -
NPHS: naphthoate synthase | O-Succinylbenzoyl-CoA → CoA + 1,4-Dihydroxy-2-naphthoate | cytosol | 4.1.3.36 | 1231382.3.1793.peg | -
4HPL: 4-hydroxybenzoate:pyruvate ligase, reversible | 4-hydroxybenzoate + Pyruvate ⇌ chorismate | cytosol | - | - | -
ICHORS: isochorismate synthase | chorismate ⇌ Isochorismate | cytosol | 5.4.99.6 | 1231382.3.1790.peg | -
SEPHCHS: 2-succinyl-5-enolpyruvyl-6-hydroxy-3-cyclohexene-1-carboxylic-acid synthase | 2-Oxoglutarate + H+ + Isochorismate → 2-Succinyl-5-enolpyruvyl-6-hydroxy-3-cyclohexene-1-carboxylate + CO2 | cytosol | 2.2.1.9 | 1231382.3.1791.peg | -
SHCHCS3: 2-succinyl-6-hydroxy-2,4-cyclohexadiene-1-carboxylate synthase | 2-Succinyl-5-enolpyruvyl-6-hydroxy-3-cyclohexene-1-carboxylate → 2-Succinyl-6-hydroxy-2,4-cyclohexadiene-1-carboxylate + Pyruvate | cytosol | 4.2.99.20 | 1231382.3.1792.peg | -

Genes: 1231382.3.158.peg, 1231382.3.1789.peg, C428_RS12770, 1231382.3.1790.peg, 1231382.3.1793.peg, 1231382.3.1791.peg, 1231382.3.1792.peg, 1231382.3.2141.peg, 1231382.3.2140.peg